Cardiolipin Biosynthesis CL(14:0/15:0/18:0/19:0) (SMP0273803)

Organism: Mus musculus
Category: Metabolite Pathway / Metabolic

Summary:
Cardiolipin (CL) is an important component of the inner mitochondrial membrane where it constitutes about 20% of the total lipid composition. It is essential for the optimal function of numerous enzymes that are involved in mitochondrial energy metabolism (Wikipedia). Cardiolipin biosynthesis occurs mainly in the mitochondria, but there also exists an alternative synthesis route for CDP-diacylglycerol that takes place in the endoplasmic reticulum. This second route may supplement this pathway. All membrane-localized enzymes are coloured dark green in the image. First, dihydroxyacetone phosphate (or glycerone phosphate) from glycolysis is used by the cytosolic enzyme glycerol-3-phosphate dehydrogenase [NAD(+)] to synthesize sn-glycerol 3-phosphate. Second, the mitochondrial outer membrane enzyme glycerol-3-phosphate acyltransferase esterifies an acyl-group to the sn-1 position of sn-glycerol 3-phosphate to form 1-acyl-sn-glycerol 3-phosphate (lysophosphatidic acid or LPA). Third, the enzyme 1-acyl-sn-glycerol-3-phosphate acyltransferase converts LPA into phosphatidic acid (PA or 1,2-diacyl-sn-glycerol 3-phosphate) by esterifying an acyl-group to the sn-2 position of the glycerol backbone. PA is then transferred to the inner mitochondrial membrane to continue cardiolipin synthesis. Fourth, magnesium-dependent phosphatidate cytidylyltransferase catalyzes the conversion of PA into CDP-diacylglycerol. Fifth, CDP-diacylglycerol--glycerol-3-phosphate 3-phosphatidyltransferase synthesizes phosphatidylglycerophosphate (PGP). Sixth, phosphatidylglycerophosphatase and protein-tyrosine phosphatase dephosphorylates PGP to form phosphatidylglycerol (PG). Last, cardiolipin synthase catalyzes the synthesis of cardiolipin by transferring a phosphatidyl group from a second CDP-diacylglycerol to PG. It requires a divalent metal cation cofactor.

References:
PMID 3027100, PMID 3755721, PMID 3015943, PMID 1721057, PMID 16682971, PMID 16141072